L_lactis_NZ9000 (DriesClose/Validation-PaRMMoSaHN): L-ornithine biosynthesis I
Organism: an organism or community that the file does not name
4 reactions and 4 genes.

1. N2-Acetyl-L-ornithine:2-oxoglutarate aminotransferase (rxn01637_c0), EC 2.6.1.11, 2.6.1.69
   2-Oxoglutarate + N-Acetylornithine <-> L-Glutamate + 2-Acetamido-5-oxopentanoate  (cytosol)
   Genes: KDHFCO_09125

2. Acetyl-CoA:L-glutamate N-acetyltransferase (rxn00192_c0), EC 2.3.1.1
   L-Glutamate + Acetyl-CoA -> H+ + CoA + N-Acetyl-L-glutamate  (cytosol)
   Genes: KDHFCO_09130

3. ATP:N-acetyl-L-glutamate 5-phosphotransferase (rxn01917_c0), EC 2.7.2.8
   ATP + N-Acetyl-L-glutamate <-> ADP + n-acetylglutamyl-phosphate  (cytosol)
   Genes: KDHFCO_09120

4. N-acetyl-L-glutamate-5-semialdehyde:NADP+ 5-oxidoreductase (phosphrylating) (rxn02465_c0), EC 1.2.1.38
   Phosphate + NADP + 2-Acetamido-5-oxopentanoate <-> H+ + NADPH + n-acetylglutamyl-phosphate  (cytosol)
   Genes: KDHFCO_09135